One subsystem of 1840518.6 (emmamglass/bacterialvaginosis_interactions), a genome-scale metabolic model of Gardnerella sp. 30-4: 9 reactions and 6 genes.
The model file names no subsystems; reactions are grouped by the subsystem or pathway that their identifiers have in BiGG, VMH, KEGG or MetaCyc, so a group may be only a fragment of its pathway.
The model names genes by KEGG entries, such as gva:HMPREF0424_1194. These are probably homologs, not this organism's own genes.

1. CoA:apo-[acyl-carrier-protein] pantetheinephosphotransferase, EC 2.7.8.-, 2.7.8.7
   apo-ACP + CoA <=> ACP + Adenosine 3-5-bisphosphate  (cytosol)
   Genes: gva:HMPREF0424_1194

2. (R)-Pantoate:NADP+ 2-oxidoreductase, EC 1.1.1.169
   Pantoate + NADP <=> 2-Dehydropantoate + NADPH + H+  (cytosol)
   Genes: gva:HMPREF0424_1333

3. Acetolactate Synthase, EC 2.2.1.6
   2 Pyruvate + H+ => ALCTT + CO2  (cytosol)
   Genes: gva:HMPREF0424_1043

4. ATP:pantothenate 4'-phosphotransferase, EC 2.7.1.33, 2.7.1.34
   Pantetheine + ATP <=> Phosphopantetheine + ADP + H+  (cytosol)
   Genes: gva:HMPREF0424_1063

5. Pantetheine-Phosphate Adenylyltransferase, EC 2.7.7.3
   Phosphopantetheine + ATP => Dephospho-CoA + PPi  (cytosol)
   Genes: gva:HMPREF0424_0332

6. Dephospho-Coa Kinase, EC 2.7.1.24
   ATP + Dephospho-CoA => ADP + CoA + H+  (cytosol)
   Genes: gva:HMPREF0424_0605

7. ATP:pantothenate 4'-phosphotransferase, EC 2.7.1.33
   N-Pantothenoylcysteine + ATP <=> (R)-4'-Phosphopantothenoyl-L-cysteine + ADP + H+  (cytosol)
   Genes: gva:HMPREF0424_1063

8. (R)-pantetheine amidohydrolase, EC 3.5.1.92
   H2O + Pantetheine <=> PAN + Cysteamine  (cytosol)

9. ATP:pantothenate 4'-phosphotransferase, EC 2.7.1.33
   PAN + ATP <=> 4-phosphopantothenate + ADP + H+  (cytosol)
   Genes: gva:HMPREF0424_1063

Genes: gva:HMPREF0424_0332, gva:HMPREF0424_1194, gva:HMPREF0424_1333, gva:HMPREF0424_1043, gva:HMPREF0424_1063, gva:HMPREF0424_0605

Subsystem: Pantothenate and CoA biosynthesis